AGORA2 Escherichia coli 2860650: Fatty acid synthesis
Organism: Escherichia coli 2860650
132 reactions and 13 genes.

1. 2-methylpropionyl-ACPmalonyl-[acyl-carrier-protein] C-acyltransferase (decarboxylating) (3OAS2M3), EC 2.3.1.41
   2-methylpropionyl-ACP,isobutyryl-ACP + H+ + Malonyl-[acyl-carrier protein] => 4-methyl-3-oxo-pentanoyl-ACP + acyl carrier protein + CO2  (cytosol)
   Genes: EC2860650_RS07870 and EC2860650_RS07890
   MetaNetX MNXR47568

2. 4-methyl-3-oxo-pentanoyl-ACPNADP+ oxidoreductase (3OAR4M5), EC 1.1.1.100
   4-methyl-3-oxo-pentanoyl-ACP + H+ + NADPH <=> 4-methyl-3-hydroxy-pentanoyl-ACP + NADP+  (cytosol)
   Genes: EC2860650_RS25140 or EC2860650_RS07880
   MetaNetX MNXR27684

3. 3-methylbutanoyl-ACPmalonyl-[acyl-carrier-protein] C-acyltransferase (decarboxylating) (3OAS3M4), EC 2.3.1.41
   3-methylbutanoyl-ACP,isovaleryl-ACP + H+ + Malonyl-[acyl-carrier protein] => 5-methyl-3-oxo-hexanoyl-ACP + acyl carrier protein + CO2  (cytosol)
   Genes: EC2860650_RS07870 and EC2860650_RS07890
   MetaNetX MNXR47561

4. 5-methyl-3-oxo-hexanoyl-ACPNADP+ oxidoreductase (3OAR5M6), EC 1.1.1.100
   5-methyl-3-oxo-hexanoyl-ACP + H+ + NADPH <=> 5-methyl-3-hydroxy-hexanoyl-ACP + NADP+  (cytosol)
   Genes: EC2860650_RS07880 or EC2860650_RS25140
   MetaNetX MNXR27659

5. 5-methyl-3-hydroxy-hexanoyl-ACP hydro-lyase (3HAD5M6), EC 4.2.1.59
   5-methyl-3-hydroxy-hexanoyl-ACP => 5-methyl-trans-hex-2-enoyl-ACP + H2O  (cytosol)
   MetaNetX MNXR27660

6. 5-methyl-trans-hex-2-enoyl-ACPNAD+ oxidoreductase (A-specific) (EAR5M6x), EC 1.3.1.9
   5-methyl-trans-hex-2-enoyl-ACP + H+ + NADH => 5-methyl-hexanoyl-ACP + NAD+  (cytosol)
   Genes: EC2860650_RS09305
   MetaNetX MNXR27713

7. 5-methyl-hexanoyl-ACPmalonyl-[acyl-carrier-protein] C-acyltransferase (decarboxylating) (3OAS5M6), EC 2.3.1.41
   5-methyl-hexanoyl-ACP + H+ + Malonyl-[acyl-carrier protein] => 7-methyl-3-oxo-octanoyl-ACP + acyl carrier protein + CO2  (cytosol)
   Genes: EC2860650_RS07870 and EC2860650_RS07890
   MetaNetX MNXR47562

8. 7-methyl-3-oxo-octanoyl-ACPNADP+ oxidoreductase (3OAR7M8), EC 1.1.1.100
   7-methyl-3-oxo-octanoyl-ACP + H+ + NADPH <=> 7-methyl-3-hydroxy-octanoyl-ACP + NADP+  (cytosol)
   Genes: EC2860650_RS25140 or EC2860650_RS07880
   MetaNetX MNXR27663

9. 7-methyl-3-hydroxy-octanoyl-ACP hydro-lyase (3HAD7M8), EC 4.2.1.59
   7-methyl-3-hydroxy-octanoyl-ACP => 7-methyl-trans-oct-2-enoyl-ACP + H2O  (cytosol)
   MetaNetX MNXR27664

10. 7-methyl-trans-oct-2-enoyl-ACPNAD+ oxidoreductase (A-specific) (EAR7M8x), EC 1.3.1.9
   7-methyl-trans-oct-2-enoyl-ACP + H+ + NADH => 7-methyl-octanoyl-ACP + NAD+  (cytosol)
   Genes: EC2860650_RS09305
   MetaNetX MNXR27714

11. 7-methyl-octanoyl-ACPmalonyl-[acyl-carrier-protein] C-acyltransferase (decarboxylating) (3OAS7M8), EC 2.3.1.41
   7-methyl-octanoyl-ACP + H+ + Malonyl-[acyl-carrier protein] => 9-methyl-3-oxo-decanoyl-ACP + acyl carrier protein + CO2  (cytosol)
   Genes: EC2860650_RS07890 and EC2860650_RS07870
   MetaNetX MNXR47563

12. 9-methyl-3-oxo-decanoyl-ACPNADP+ oxidoreductase (3OAR9M10), EC 1.1.1.100
   9-methyl-3-oxo-decanoyl-ACP + H+ + NADPH <=> 9-methyl-3-hydroxy-decanoyl-ACP + NADP+  (cytosol)
   Genes: EC2860650_RS07880 or EC2860650_RS25140
   MetaNetX MNXR27667

13. 9-methyl-3-hydroxy-decanoyl-ACP hydro-lyase (3HAD9M10), EC 4.2.1.59
   9-methyl-3-hydroxy-decanoyl-ACP => 9-methyl-trans-dec-2-enoyl-ACP + H2O  (cytosol)
   MetaNetX MNXR27668

14. 9-methyl-trans-dec-2-enoyl-ACPNAD+ oxidoreductase (A-specific) (EAR9M10x), EC 1.3.1.9
   9-methyl-trans-dec-2-enoyl-ACP + H+ + NADH => 9-methyl-decanoyl-ACP + NAD+  (cytosol)
   Genes: EC2860650_RS09305
   MetaNetX MNXR27715

15. 9-methyl-decanoyl-ACPmalonyl-[acyl-carrier-protein] C-acyltransferase (decarboxylating) (3OAS9M10), EC 2.3.1.41
   9-methyl-decanoyl-ACP + H+ + Malonyl-[acyl-carrier protein] => 11-methyl-3-oxo-dodecanoyl-ACP + acyl carrier protein + CO2  (cytosol)
   Genes: EC2860650_RS07890 and EC2860650_RS07870
   MetaNetX MNXR47564

16. 11-methyl-3-oxo-dodecanoyl-ACPNADP+ oxidoreductase (3OAR11M12), EC 1.1.1.100
   11-methyl-3-oxo-dodecanoyl-ACP + H+ + NADPH <=> 11-methyl-3-hydroxy-dodecanoyl-ACP + NADP+  (cytosol)
   Genes: EC2860650_RS25140 or EC2860650_RS07880
   MetaNetX MNXR27671

17. 11-methyl-3-hydroxy-dodecanoyl-ACP hydro-lyase (3HAD11M12), EC 4.2.1.59
   11-methyl-3-hydroxy-dodecanoyl-ACP => 11-methyl-trans-dodec-2-enoyl-ACP + H2O  (cytosol)
   MetaNetX MNXR27672

18. 11-methyl-trans-dodec-2-enoyl-ACPNAD+ oxidoreductase (A-specific) (EAR11M12x), EC 1.3.1.9
   11-methyl-trans-dodec-2-enoyl-ACP + H+ + NADH => 11-methyl-dodecanoyl-ACP + NAD+  (cytosol)
   Genes: EC2860650_RS09305
   MetaNetX MNXR27716

19. 11-methyl-dodecanoyl-ACPmalonyl-[acyl-carrier-protein] C-acyltransferase (decarboxylating) (3OAS11M12), EC 2.3.1.41
   11-methyl-dodecanoyl-ACP + H+ + Malonyl-[acyl-carrier protein] => 13-methyl-3-oxo-tetra-decanoyl-ACP + acyl carrier protein + CO2  (cytosol)
   Genes: EC2860650_RS07890 and EC2860650_RS07870
   MetaNetX MNXR47565

20. 13-methyl-3-oxo-tetra-decanoyl-ACPNADP+ oxidoreductase (3OAR13M14), EC 1.1.1.100
   13-methyl-3-oxo-tetra-decanoyl-ACP + H+ + NADPH <=> 13-methyl-3-hydroxy-tetra-decanoyl-ACP + NADP+  (cytosol)
   Genes: EC2860650_RS25140 or EC2860650_RS07880
   MetaNetX MNXR27675

21. 13-methyl-3-hydroxy-tetra-decanoyl-ACP hydro-lyase (3HAD13M14), EC 4.2.1.59
   13-methyl-3-hydroxy-tetra-decanoyl-ACP => 13-methyl-trans-tetra-dec-2-enoyl-ACP + H2O  (cytosol)
   MetaNetX MNXR27676

22. 13-methyl-trans-tetra-dec-2-enoyl-ACPNAD+ oxidoreductase (A-specific) (EAR13M14x), EC 1.3.1.9
   13-methyl-trans-tetra-dec-2-enoyl-ACP + H+ + NADH => 13-methyl-tetra-decanoyl-ACP + NAD+  (cytosol)
   Genes: EC2860650_RS09305
   MetaNetX MNXR27717

23. 13-methyl-tetra-decanoyl-ACPmalonyl-[acyl-carrier-protein] C-acyltransferase (decarboxylating) (3OAS13M14), EC 2.3.1.41
   13-methyl-tetra-decanoyl-ACP + H+ + Malonyl-[acyl-carrier protein] => 15-methyl-3-oxo-hexa-decanoyl-ACP + acyl carrier protein + CO2  (cytosol)
   Genes: EC2860650_RS07890 and EC2860650_RS07870
   MetaNetX MNXR47566

24. 15-methyl-3-oxo-hexa-decanoyl-ACPNADP+ oxidoreductase (3OAR15M16), EC 1.1.1.100
   15-methyl-3-oxo-hexa-decanoyl-ACP + H+ + NADPH <=> 15-methyl-3-hydroxy-hexa-decanoyl-ACP + NADP+  (cytosol)
   Genes: EC2860650_RS07880 or EC2860650_RS25140
   MetaNetX MNXR27679

25. 15-methyl-3-hydroxy-hexa-decanoyl-ACP hydro-lyase (3HAD15M16), EC 4.2.1.59
   15-methyl-3-hydroxy-hexa-decanoyl-ACP => 15-methyl-trans-hexa-dec-2-enoyl-ACP + H2O  (cytosol)
   MetaNetX MNXR27680

26. 15-methyl-trans-hexa-dec-2-enoyl-ACPNAD+ oxidoreductase (A-specific) (EAR15M16x), EC 1.3.1.9
   15-methyl-trans-hexa-dec-2-enoyl-ACP + H+ + NADH => 15-methyl-hexa-decanoyl-ACP + NAD+  (cytosol)
   Genes: EC2860650_RS09305
   MetaNetX MNXR27718

27. 4-methyl-3-oxo-hexanoyl-ACPmalonyl-[acyl-carrier-protein] C-acyltransferase (decarboxylating) (3OAS4M3O6), EC 2.3.1.41
   2-methylbutanoyl-ACP,2-methylbutyryl-ACP + H+ + Malonyl-[acyl-carrier protein] => 4-methyl-3-oxo-hexanoyl-ACP + acyl carrier protein + CO2  (cytosol)
   Genes: EC2860650_RS07870 and EC2860650_RS07890
   MetaNetX MNXR47554

28. 4-methyl-3-oxo-hexanoyl-ACPNADP+ oxidoreductase (3OAR4M6), EC 1.1.1.100
   4-methyl-3-oxo-hexanoyl-ACP + H+ + NADPH <=> 4-methyl-3-hydroxy-hexanoyl-ACP + NADP+  (cytosol)
   Genes: EC2860650_RS07880 or EC2860650_RS25140
   MetaNetX MNXR27634

29. 4-methyl-3-hydroxy-hexanoyl-ACP hydro-lyase (3HAD4M6), EC 4.2.1.59
   4-methyl-3-hydroxy-hexanoyl-ACP => 4-methyl-trans-hex-2-enoyl-ACP + H2O  (cytosol)
   MetaNetX MNXR27635

30. 4-methyl-trans-hex-2-enoyl-ACPNAD+ oxidoreductase (A-specific) (EAR4M6x), EC 1.3.1.9
   4-methyl-trans-hex-2-enoyl-ACP + H+ + NADH => 4-methyl-hexanoyl-ACP + NAD+  (cytosol)
   Genes: EC2860650_RS09305
   MetaNetX MNXR27707

31. 4-methyl-hexanoyl-ACPmalonyl-[acyl-carrier-protein] C-acyltransferase (decarboxylating) (3OAS4M6), EC 2.3.1.41
   4-methyl-hexanoyl-ACP + H+ + Malonyl-[acyl-carrier protein] => 6-methyl-3-oxo-octanoyl-ACP + acyl carrier protein + CO2  (cytosol)
   Genes: EC2860650_RS07890 and EC2860650_RS07870
   MetaNetX MNXR47555

32. 6-methyl-3-oxo-octanoyl-ACPNADP+ oxidoreductase (3OAR6M8), EC 1.1.1.100
   6-methyl-3-oxo-octanoyl-ACP + H+ + NADPH <=> 6-methyl-3-hydroxy-octanoyl-ACP + NADP+  (cytosol)
   Genes: EC2860650_RS25140 or EC2860650_RS07880
   MetaNetX MNXR27638

33. 6-methyl-3-hydroxy-octanoyl-ACP hydro-lyase (3HAD6M8), EC 4.2.1.59
   6-methyl-3-hydroxy-octanoyl-ACP => 6-methyl-trans-oct-2-enoyl-ACP + H2O  (cytosol)
   MetaNetX MNXR27639

34. 6-methyl-trans-oct-2-enoyl-ACPNAD+ oxidoreductase (A-specific) (EAR6M8x), EC 1.3.1.9
   6-methyl-trans-oct-2-enoyl-ACP + H+ + NADH => 6-methyl-octanoyl-ACP + NAD+  (cytosol)
   Genes: EC2860650_RS09305
   MetaNetX MNXR27708

35. 6-methyl-octanoyl-ACPmalonyl-[acyl-carrier-protein] C-acyltransferase (decarboxylating) (3OAS6M8), EC 2.3.1.41
   6-methyl-octanoyl-ACP + H+ + Malonyl-[acyl-carrier protein] => 8-methyl-3-oxo-decanoyl-ACP + acyl carrier protein + CO2  (cytosol)
   Genes: EC2860650_RS07890 and EC2860650_RS07870
   MetaNetX MNXR47556

36. 8-methyl-3-oxo-decanoyl-ACPNADP+ oxidoreductase (3OAR8M10), EC 1.1.1.100
   8-methyl-3-oxo-decanoyl-ACP + H+ + NADPH <=> 8-methyl-3-hydroxy-decanoyl-ACP + NADP+  (cytosol)
   Genes: EC2860650_RS25140 or EC2860650_RS07880
   MetaNetX MNXR27642

37. 8-methyl-3-hydroxy-decanoyl-ACP hydro-lyase (3HAD8M10), EC 4.2.1.59
   8-methyl-3-hydroxy-decanoyl-ACP => 8-methyl-trans-dec-2-enoyl-ACP + H2O  (cytosol)
   MetaNetX MNXR27643

38. 8-methyl-trans-dec-2-enoyl-ACPNAD+ oxidoreductase (A-specific) (EAR8M10x), EC 1.3.1.9
   8-methyl-trans-dec-2-enoyl-ACP + H+ + NADH => 8-methyl-decanoyl-ACP + NAD+  (cytosol)
   Genes: EC2860650_RS09305
   MetaNetX MNXR27709

39. 8-methyl-decanoyl-ACPmalonyl-[acyl-carrier-protein] C-acyltransferase (decarboxylating) (3OAS8M10), EC 2.3.1.41
   8-methyl-decanoyl-ACP + H+ + Malonyl-[acyl-carrier protein] => 10-methyl-3-oxo-dodecanoyl-ACP + acyl carrier protein + CO2  (cytosol)
   Genes: EC2860650_RS07870 and EC2860650_RS07890
   MetaNetX MNXR47557

40. 10-methyl-3-oxo-dodecanoyl-ACPNADP+ oxidoreductase (3OAR10M12), EC 1.1.1.100
   10-methyl-3-oxo-dodecanoyl-ACP + H+ + NADPH <=> 10-methyl-3-hydroxy-dodecanoyl-ACP + NADP+  (cytosol)
   Genes: EC2860650_RS07880 or EC2860650_RS25140
   MetaNetX MNXR27646

41. 10-methyl-3-hydroxy-dodecanoyl-ACP hydro-lyase (3HAD10M12), EC 4.2.1.59
   10-methyl-3-hydroxy-dodecanoyl-ACP => 10-methyl-trans-dodec-2-enoyl-ACP + H2O  (cytosol)
   MetaNetX MNXR27647

42. 10-methyl-trans-dodec-2-enoyl-ACPNAD+ oxidoreductase (A-specific) (EAR10M12x), EC 1.3.1.9
   10-methyl-trans-dodec-2-enoyl-ACP + H+ + NADH => 10-methyl-dodecanoyl-ACP + NAD+  (cytosol)
   Genes: EC2860650_RS09305
   MetaNetX MNXR27710

43. 10-methyl-dodecanoyl-ACPmalonyl-[acyl-carrier-protein] C-acyltransferase (decarboxylating) (3OAS10M12), EC 2.3.1.41
   10-methyl-dodecanoyl-ACP + H+ + Malonyl-[acyl-carrier protein] => 12-methyl-3-oxo-tetra-decanoyl-ACP + acyl carrier protein + CO2  (cytosol)
   Genes: EC2860650_RS07890 and EC2860650_RS07870
   MetaNetX MNXR47558

44. 12-methyl-3-oxo-tetra-decanoyl-ACPNADP+ oxidoreductase (3OAR12M14), EC 1.1.1.100
   12-methyl-3-oxo-tetra-decanoyl-ACP + H+ + NADPH <=> 12-methyl-3-hydroxy-tetra-decanoyl-ACP + NADP+  (cytosol)
   Genes: EC2860650_RS25140 or EC2860650_RS07880
   MetaNetX MNXR27650

45. 12-methyl-3-hydroxy-tetra-decanoyl-ACP hydro-lyase (3HAD12M14), EC 4.2.1.59
   12-methyl-3-hydroxy-tetra-decanoyl-ACP => 12-methyl-trans-tetra-dec-2-enoyl-ACP + H2O  (cytosol)
   MetaNetX MNXR27651

46. 12-methyl-trans-tetra-dec-2-enoyl-ACPNAD+ oxidoreductase (A-specific) (EAR12M14x), EC 1.3.1.9
   12-methyl-trans-tetra-dec-2-enoyl-ACP + H+ + NADH => 12-methyl-tetra-decanoyl-ACP + NAD+  (cytosol)
   Genes: EC2860650_RS09305
   MetaNetX MNXR27711

47. 12-methyl-tetra-decanoyl-ACPmalonyl-[acyl-carrier-protein] C-acyltransferase (decarboxylating) (3OAS12M14), EC 2.3.1.41
   12-methyl-tetra-decanoyl-ACP + H+ + Malonyl-[acyl-carrier protein] => 14-methyl-3-oxo-hexa-decanoyl-ACP + acyl carrier protein + CO2  (cytosol)
   Genes: EC2860650_RS07890 and EC2860650_RS07870
   MetaNetX MNXR47559

48. 14-methyl-3-oxo-hexa-decanoyl-ACPNADP+ oxidoreductase (3OAR14M16), EC 1.1.1.100
   14-methyl-3-oxo-hexa-decanoyl-ACP + H+ + NADPH <=> 14-methyl-3-hydroxy-hexa-decanoyl-ACP + NADP+  (cytosol)
   Genes: EC2860650_RS07880 or EC2860650_RS25140
   MetaNetX MNXR27654

49. 14-methyl-3-hydroxy-hexa-decanoyl-ACP hydro-lyase (3HAD14M16), EC 4.2.1.59
   14-methyl-3-hydroxy-hexa-decanoyl-ACP => 14-methyl-trans-hexa-dec-2-enoyl-ACP + H2O  (cytosol)
   MetaNetX MNXR27655

50. 14-methyl-trans-hexa-dec-2-enoyl-ACPNAD+ oxidoreductase (A-specific) (EAR14M16x), EC 1.3.1.9
   14-methyl-trans-hexa-dec-2-enoyl-ACP + H+ + NADH => 14-methyl-hexa-decanoyl-ACP + NAD+  (cytosol)
   Genes: EC2860650_RS09305
   MetaNetX MNXR27712

51. 10-methyl-trans-undec-2-enoyl-ACPNAD+ oxidoreductase (A-specific) (EAR10M11x), EC 1.3.1.9
   10-methyl-trans-undec-2-enoyl-ACP + H+ + NADH => 10-methyl-undecanoyl-ACP + NAD+  (cytosol)
   Genes: EC2860650_RS09305
   MetaNetX MNXR27722

52. 10-methyl-undecanoyl-ACPmalonyl-[acyl-carrier-protein] C-acyltransferase (decarboxylating) (3OAS10M11), EC 2.3.1.41
   10-methyl-undecanoyl-ACP + H+ + Malonyl-[acyl-carrier protein] => 12-methyl-3-oxo-tridecanoyl-ACP + acyl carrier protein + CO2  (cytosol)
   Genes: EC2860650_RS07870 and EC2860650_RS07890
   MetaNetX MNXR47572

53. 12-methyl-3-oxo-tridecanoyl-ACPNADP+ oxidoreductase (3OAR12M13), EC 1.1.1.100
   12-methyl-3-oxo-tridecanoyl-ACP + H+ + NADPH <=> 12-methyl-3-hydroxy-tridecanoyl-ACP + NADP+  (cytosol)
   Genes: EC2860650_RS07880 or EC2860650_RS25140
   MetaNetX MNXR27700

54. 12-methyl-trans-tridec-2-enoyl-ACPNAD+ oxidoreductase (A-specific) (EAR12M13x), EC 1.3.1.9
   12-methyl-trans-tridec-2-enoyl-ACP + H+ + NADH => 12-methyl-tridecanoyl-ACP + NAD+  (cytosol)
   Genes: EC2860650_RS09305
   MetaNetX MNXR27723

55. 12-methyl-tridecanoyl-ACPmalonyl-[acyl-carrier-protein] C-acyltransferase (decarboxylating) (3OAS12M13), EC 2.3.1.41
   12-methyl-tridecanoyl-ACP + H+ + Malonyl-[acyl-carrier protein] => 14-methyl-3-oxo-pentadecanoyl-ACP + acyl carrier protein + CO2  (cytosol)
   Genes: EC2860650_RS07870 and EC2860650_RS07890
   MetaNetX MNXR47573

56. 14-methyl-3-oxo-pentadecanoyl-ACPNADP+ oxidoreductase (3OAR14M15), EC 1.1.1.100
   14-methyl-3-oxo-pentadecanoyl-ACP + H+ + NADPH <=> 14-methyl-3-hydroxy-pentadecanoyl-ACP + NADP+  (cytosol)
   Genes: EC2860650_RS25140 or EC2860650_RS07880
   MetaNetX MNXR27704

57. 14-methyl-trans-pentadec-2-enoyl-ACPNAD+ oxidoreductase (A-specific) (EAR14M15x), EC 1.3.1.9
   14-methyl-trans-pentadec-2-enoyl-ACP + H+ + NADH => 14-methyl-pentadecanoyl-ACP + NAD+  (cytosol)
   Genes: EC2860650_RS09305
   MetaNetX MNXR27724

58. 4-methyl-trans-pent-2-enoyl-ACPNAD+ oxidoreductase (A-specific) (EAR4M5x), EC 1.3.1.9
   4-methyl-trans-pent-2-enoyl-ACP + H+ + NADH => 4-methyl-pentanoyl-ACP + NAD+  (cytosol)
   Genes: EC2860650_RS09305
   MetaNetX MNXR27719

59. 4-methyl-pentanoyl-ACPmalonyl-[acyl-carrier-protein] C-acyltransferase (decarboxylating) (3OAS4M5), EC 2.3.1.41
   4-methyl-pentanoyl-ACP + H+ + Malonyl-[acyl-carrier protein] => 6-methyl-3-oxo-heptanoyl-ACP + acyl carrier protein + CO2  (cytosol)
   Genes: EC2860650_RS07870 and EC2860650_RS07890
   MetaNetX MNXR47569

60. 6-methyl-3-oxo-heptanoyl-ACPNADP+ oxidoreductase (3OAR6M7), EC 1.1.1.100
   6-methyl-3-oxo-heptanoyl-ACP + H+ + NADPH <=> 6-methyl-3-hydroxy-heptanoyl-ACP + NADP+  (cytosol)
   Genes: EC2860650_RS25140 or EC2860650_RS07880
   MetaNetX MNXR27688

61. 6-methyl-trans-hept-2-enoyl-ACPNAD+ oxidoreductase (A-specific) (EAR6M7x), EC 1.3.1.9
   6-methyl-trans-hept-2-enoyl-ACP + H+ + NADH => 6-methyl-heptanoyl-ACP + NAD+  (cytosol)
   Genes: EC2860650_RS09305
   MetaNetX MNXR27720

62. 6-methyl-heptanoyl-ACPmalonyl-[acyl-carrier-protein] C-acyltransferase (decarboxylating) (3OAS6M7), EC 2.3.1.41
   6-methyl-heptanoyl-ACP + H+ + Malonyl-[acyl-carrier protein] => 8-methyl-3-oxo-nonanoyl-ACP + acyl carrier protein + CO2  (cytosol)
   Genes: EC2860650_RS07890 and EC2860650_RS07870
   MetaNetX MNXR47570

63. 8-methyl-3-oxo-nonanoyl-ACPNADP+ oxidoreductase (3OAR8M9), EC 1.1.1.100
   8-methyl-3-oxo-nonanoyl-ACP + H+ + NADPH <=> 8-methyl-3-hydroxy-nonanoyl-ACP + NADP+  (cytosol)
   Genes: EC2860650_RS25140 or EC2860650_RS07880
   MetaNetX MNXR27692

64. 8-methyl-trans-non-2-enoyl-ACPNAD+ oxidoreductase (A-specific) (EAR8M9x), EC 1.3.1.9
   8-methyl-trans-non-2-enoyl-ACP + H+ + NADH => 8-methyl-nonanoyl-ACP + NAD+  (cytosol)
   Genes: EC2860650_RS09305
   MetaNetX MNXR27721

65. 8-methyl-nonanoyl-ACPmalonyl-[acyl-carrier-protein] C-acyltransferase (decarboxylating) (3OAS8M9), EC 2.3.1.41
   8-methyl-nonanoyl-ACP + H+ + Malonyl-[acyl-carrier protein] => 10-methyl-3-oxo-undecanoyl-ACP + acyl carrier protein + CO2  (cytosol)
   Genes: EC2860650_RS07890 and EC2860650_RS07870
   MetaNetX MNXR47571

66. 10-methyl-3-oxo-undecanoyl-ACPNADP+ oxidoreductase (3OAR10M11), EC 1.1.1.100
   10-methyl-3-oxo-undecanoyl-ACP + H+ + NADPH <=> 10-methyl-3-hydroxy-undecanoyl-ACP + NADP+  (cytosol)
   Genes: EC2860650_RS25140 or EC2860650_RS07880
   MetaNetX MNXR27696

67. 3-hydroxyacyl-CoA dehydratase (3-hydroxyisobutyryl-CoA) (ECOAH12), EC 4.2.1.17
   2-Methylprop-2-enoyl-CoA + H2O => (S)-3-Hydroxyisobutyryl-CoA  (cytosol)
   Genes: EC2860650_RS23130 or EC2860650_RS14665
   MetaNetX MNXR32870

68. 3-hydroxyacyl-CoA ((R)-3-hydroxybutanoyl-CoA) (ECOAH1R), EC 4.2.1.55
   (R)-3-hydroxybutanoyl-CoA(4-) <=> crotonoyl-CoA(4-) + H2O  (cytosol)
   Genes: EC2860650_RS25130
   MetaNetX MNXR154

69. 3-hydroxyacyl-CoA dehydratase (3-hydroxybutanoyl-CoA) (ECOAH1), EC 4.2.1.17
   (S)-3-hydroxybutanoyl-CoA(4-) <=> crotonoyl-CoA(4-) + H2O  (cytosol)
   Genes: EC2860650_RS14665 or EC2860650_RS23130
   MetaNetX MNXR1863

70. 2-Methylprop-2-enoyl-CoA (2-Methylbut-2-enoyl-CoA) (ECOAH9), EC 4.2.1.17
   2-methylcrotonoyl-CoA(4-) + H2O <=> (2S,3S)-3-hydroxy-2-methylbutanoyl-CoA(4-)  (cytosol)
   Genes: EC2860650_RS14665 or EC2860650_RS23130
   MetaNetX MNXR1873

71. 3-hydroxyacyl-CoA dehydrogenase (2-Methylacetoacetyl-CoA) (HACD9), EC 1.1.1.35
   (2S,3S)-3-hydroxy-2-methylbutanoyl-CoA(4-) + NAD+ <=> 2-methylacetoacetyl-CoA(4-) + H+ + NADH  (cytosol)
   Genes: (unknown gene and (EC2860650_RS14665 or EC2860650_RS23130)) or (EC2860650_RS14665 or EC2860650_RS23130)
   MetaNetX MNXR2909

72. Fatty-Acid- Coenzyme A Ligase (Tetradecanoate) (FACOAL140i), EC 6.2.1.3
   ATP + CoA + tetradecanoate (n-C14:0) => AMP + Diphosphate + Tetradecanoyl-CoA (n-C14:0CoA)  (cytosol)
   Genes: EC2860650_RS10280 or WP_001295492.1

73. C160 Fatty Acid Activation (FACOAL160i), EC 6.2.1.3
   ATP + CoA + Hexadecanoate (n-C16:0) => AMP + Palmitoyl-CoA (n-C16:0CoA) + Diphosphate  (cytosol)
   Genes: EC2860650_RS10280 or WP_001295492.1

74. Fatty-Acid- Coenzyme A Ligase (Hexadecenoate) (FACOAL161)
   ATP + CoA + Hexadecenoate (n-C16:1) <=> AMP + Hexadecenoyl-CoA (n-C16:1CoA) + Diphosphate  (cytosol)
   Genes: WP_001295492.1 or EC2860650_RS10280
   MetaNetX MNXR99156

75. C180 Fatty Acid Activation (FACOAL180i), EC 6.2.1.3
   ATP + CoA + octadecanoate (n-C18:0) => AMP + Diphosphate + Stearoyl-CoA (n-C18:0CoA)  (cytosol)
   Genes: WP_001295492.1 or EC2860650_RS10280

76. C181 Fatty Acid Activation (FACOAL181i), EC 6.2.1.3
   ATP + CoA + octadecenoate (n-C18:1) => AMP + Octadecenoyl-CoA (n-C18:1CoA) + Diphosphate  (cytosol)
   Genes: WP_001295492.1 or EC2860650_RS10280

77. fatty-acid--CoA ligase (ANTEISO15) (FACOALAI15), EC 6.2.1.3
   ATP + CoA + Fatty acid (Anteiso-C15:0) <=> fa4coa,Anteiso-C15:0 CoA Anteisopentadecanoyl-CoA + AMP + Diphosphate  (cytosol)
   Genes: EC2860650_RS10280 or WP_001295492.1
   MetaNetX MNXR27602

78. fatty-acid--CoA ligase (ANTEISO17) (FACOALAI17), EC 6.2.1.3
   ATP + CoA + Fatty acid (Anteiso-C17:0) <=> fa12coa,Anteiso-C17:0 CoA Anteisoheptadecanoyl-CoA + AMP + Diphosphate  (cytosol)
   Genes: WP_001295492.1 or EC2860650_RS10280
   MetaNetX MNXR27605

79. fatty-acid--CoA ligase (ISO14) (FACOALI14), EC 6.2.1.3
   ATP + CoA + Fatty acid (Iso-C14:0) <=> AMP + fa1coa,Iso-C14:0 CoA Isotetradecanoyl-CoA + Diphosphate  (cytosol)
   Genes: EC2860650_RS10280 or WP_001295492.1
   MetaNetX MNXR27601

80. fatty-acid--CoA ligase (ISO15) (FACOALI15), EC 6.2.1.3
   ATP + CoA + Fatty acid (Iso-C15:0) <=> AMP + fa3coa,Iso-C15:0 CoA Isopentadecanoyl-CoA + Diphosphate  (cytosol)
   Genes: EC2860650_RS10280 or WP_001295492.1
   MetaNetX MNXR27603

81. fatty-acid--CoA ligase (ISO16) (FACOALI16), EC 6.2.1.3
   ATP + CoA + Fatty acid (iso-C16:0) <=> AMP + fa6coa,Iso-C16:0 CoA Isohexadecanoyl-CoA + Diphosphate  (cytosol)
   Genes: EC2860650_RS10280 or WP_001295492.1
   MetaNetX MNXR27604

82. fatty-acid--CoA ligase (ISO17) (FACOALI17), EC 6.2.1.3
   ATP + CoA + Fatty acid (Iso-C17:0) <=> AMP + fa11coa, Iso-C17:0 CoA Isoheptadecanoyl-CoA + Diphosphate  (cytosol)
   Genes: WP_001295492.1 or EC2860650_RS10280
   MetaNetX MNXR27606

83. 3-hydroxyacyl-CoA dehydrogenase (acetoacetyl-CoA) (HACD1), EC 1.1.1.35
   Acetoacetyl-CoA + H+ + NADH <=> (S)-3-hydroxybutanoyl-CoA(4-) + NAD+  (cytosol)
   Genes: (unknown gene and (EC2860650_RS23130 or EC2860650_RS14665)) or (EC2860650_RS14665 or EC2860650_RS23130)
   MetaNetX MNXR2899

84. 3-hydroxyacyl-CoA dehydrogenase (3-oxohexanoyl-CoA) (HACD2), EC 1.1.1.35
   3-Oxohexanoyl-CoA + H+ + NADH <=> (S)-3-Hydroxyhexanoyl-CoA + NAD+  (cytosol)
   Genes: (unknown gene and (EC2860650_RS23130 or EC2860650_RS14665)) or (EC2860650_RS23130 or EC2860650_RS14665)
   MetaNetX MNXR2901

85. 3-hydroxyacyl-CoA dehydrogenase (3-oxooctanoyl-CoA) (HACD3), EC 1.1.1.35
   3-Oxooctanoyl-CoA + H+ + NADH <=> (S)-3-Hydroxyoctanoyl-CoA + NAD+  (cytosol)
   Genes: ((EC2860650_RS14665 or EC2860650_RS23130) and unknown gene) or (EC2860650_RS23130 or EC2860650_RS14665)
   MetaNetX MNXR2902

86. 3-hydroxyacyl-CoA dehydratase (3-hydroxyoctanoyl-CoA) (ECOAH3), EC 4.2.1.17
   (S)-3-Hydroxyoctanoyl-CoA <=> H2O + trans-Oct-2-enoyl-CoA  (cytosol)
   Genes: EC2860650_RS14665 or EC2860650_RS23130
   MetaNetX MNXR1867

87. 3-hydroxyacyl-CoA dehydrogenase (3-oxodecanoyl-CoA) (HACD4), EC 1.1.1.35
   3-Oxodecanoyl-CoA + H+ + NADH <=> (S)-3-Hydroxydecanoyl-CoA + NAD+  (cytosol)
   Genes: (unknown gene and (EC2860650_RS14665 or EC2860650_RS23130)) or (EC2860650_RS14665 or EC2860650_RS23130)
   MetaNetX MNXR2903

88. 3-hydroxyacyl-CoA dehydratase (3-hydroxydecanoyl-CoA) (ECOAH4), EC 4.2.1.17
   (S)-3-Hydroxydecanoyl-CoA <=> trans-Dec-2-enoyl-CoA + H2O  (cytosol)
   Genes: EC2860650_RS23130 or EC2860650_RS14665
   MetaNetX MNXR1868

89. 3-hydroxyacyl-CoA dehydrogenase (3-oxododecanoyl-CoA) (HACD5), EC 1.1.1.35
   3-Oxododecanoyl-CoA + H+ + NADH <=> (S)-3-Hydroxydodecanoyl-CoA + NAD+  (cytosol)
   Genes: (unknown gene and (EC2860650_RS23130 or EC2860650_RS14665)) or (EC2860650_RS14665 or EC2860650_RS23130)
   MetaNetX MNXR2904

90. 3-hydroxyacyl-CoA dehydratase (3-hydroxydodecanoyl-CoA) (ECOAH5), EC 4.2.1.17
   (S)-3-Hydroxydodecanoyl-CoA <=> trans-Dodec-2-enoyl-CoA + H2O  (cytosol)
   Genes: EC2860650_RS14665 or EC2860650_RS23130
   MetaNetX MNXR1869

91. 3-hydroxyacyl-CoA dehydrogenase (3-oxotetradecanoyl-CoA) (HACD6), EC 1.1.1.35
   3-Oxotetradecanoyl-CoA + H+ + NADH <=> (S)-3-Hydroxytetradecanoyl-CoA + NAD+  (cytosol)
   Genes: (unknown gene and (EC2860650_RS23130 or EC2860650_RS14665)) or (EC2860650_RS14665 or EC2860650_RS23130)
   MetaNetX MNXR2905

92. 3-hydroxyacyl-CoA dehydratase (3-hydroxytetradecanoyl-CoA) (ECOAH6), EC 4.2.1.17
   (S)-3-Hydroxytetradecanoyl-CoA <=> H2O + trans-Tetradec-2-enoyl-CoA  (cytosol)
   Genes: EC2860650_RS23130 or EC2860650_RS14665
   MetaNetX MNXR1870

93. 3-hydroxyacyl-CoA dehydrogenase (3-oxohexadecanoyl-CoA) (HACD7), EC 1.1.1.35
   3-oxopalmitoyl-CoA(4-) + H+ + NADH <=> (S)-3-Hydroxyhexadecanoyl-CoA + NAD+  (cytosol)
   Genes: ((EC2860650_RS23130 or EC2860650_RS14665) and unknown gene) or (EC2860650_RS14665 or EC2860650_RS23130)
   MetaNetX MNXR2906

94. 3-hydroxyacyl-CoA dehydratase (3-hydroxyhexadecanoyl-CoA) (ECOAH7), EC 4.2.1.17
   (S)-3-Hydroxyhexadecanoyl-CoA <=> H2O + trans-Hexadec-2-enoyl-CoA  (cytosol)
   Genes: EC2860650_RS23130 or EC2860650_RS14665
   MetaNetX MNXR1871

95. 3-hydroxyadipyl-CoA dehydrogenase (NADH) (HADPCOADH3), EC 1.1.1.35
   (3S)-3-Hydroxyadipyl-CoA + NAD+ => H+ + NADH + 3-Oxoadipyl-CoA  (cytosol)
   Genes: ((EC2860650_RS14665 or EC2860650_RS23130) and unknown gene) or (EC2860650_RS23130 or EC2860650_RS14665)
   MetaNetX MNXR60328

96. beta-ketoacyl-ACP synthase (KAS14), EC 2.3.1.41
   Acetyl-ACP + H+ + Malonyl-[acyl-carrier protein] => acyl carrier protein + Acetoacetyl-ACP + CO2  (cytosol)
   Genes: (EC2860650_RS07870 and EC2860650_RS07890) or EC2860650_RS14580
   MetaNetX MNXR83172

97. 3-oxoacyl-[acyl-carrier-protein] reductase (n-C4:0) (3OAR40), EC 1.1.1.100
   Acetoacetyl-ACP + H+ + NADPH <=> (3R)-3-Hydroxyacyl-[acyl-carrier protein] + NADP+  (cytosol)
   Genes: EC2860650_RS25140 or EC2860650_RS07880
   MetaNetX MNXR74285

98. 3-hydroxyacyl-[acyl-carrier-protein] dehydratase (n-C4:0) (3HAD40), EC 4.2.1.59
   (3R)-3-Hydroxyacyl-[acyl-carrier protein] => But-2-enoyl-[acyl-carrier protein] + H2O  (cytosol)
   MetaNetX MNXR71008

99. enoyl-[acyl-carrier-protein] reductase (NADH) (n-C4:0) (EAR40x), EC 1.3.1.9
   But-2-enoyl-[acyl-carrier protein] + H+ + NADH => Butyryl-ACP (n-C4:0ACP) + NAD+  (cytosol)
   Genes: EC2860650_RS09305

100. 3-oxoacyl-[acyl-carrier-protein] synthase (n-C6:0) (3OAS60), EC 2.3.1.41
   Butyryl-ACP (n-C4:0ACP) + H+ + Malonyl-[acyl-carrier protein] => 3-Oxohexanoyl-[acyl-carrier protein] + acyl carrier protein + CO2  (cytosol)
   Genes: (EC2860650_RS07870 and EC2860650_RS07890) or EC2860650_RS14580
   MetaNetX MNXR81385

101. 3-oxoacyl-[acyl-carrier-protein] reductase (n-C6:0) (3OAR60), EC 1.1.1.100
   3-Oxohexanoyl-[acyl-carrier protein] + H+ + NADPH <=> (R)-3-Hydroxyhexanoyl-[acyl-carrier protein] + NADP+  (cytosol)
   Genes: EC2860650_RS25140 or EC2860650_RS07880
   MetaNetX MNXR68190

102. 3-hydroxyacyl-[acyl-carrier-protein] dehydratase (n-C6:0) (3HAD60), EC 4.2.1.59
   (R)-3-Hydroxyhexanoyl-[acyl-carrier protein] => H2O + trans-Hex-2-enoyl-[acyl-carrier protein]  (cytosol)
   MetaNetX MNXR68177

103. enoyl-[acyl-carrier-protein] reductase (NADH) (n-C6:0) (EAR60x), EC 1.3.1.9
   H+ + NADH + trans-Hex-2-enoyl-[acyl-carrier protein] => Hexanoyl-ACP (n-C6:0ACP) + NAD+  (cytosol)
   Genes: EC2860650_RS09305
   MetaNetX MNXR68780

104. 3-oxoacyl-[acyl-carrier-protein] synthase (n-C8:0) (3OAS80), EC 2.3.1.41
   H+ + Hexanoyl-ACP (n-C6:0ACP) + Malonyl-[acyl-carrier protein] => 3-Oxooctanoyl-[acyl-carrier protein] + acyl carrier protein + CO2  (cytosol)
   Genes: (EC2860650_RS07870 and EC2860650_RS07890) or EC2860650_RS14580
   MetaNetX MNXR81386

105. 3-oxoacyl-[acyl-carrier-protein] reductase (n-C8:0) (3OAR80), EC 1.1.1.100
   3-Oxooctanoyl-[acyl-carrier protein] + H+ + NADPH <=> (R)-3-Hydroxyoctanoyl-[acyl-carrier protein] + NADP+  (cytosol)
   Genes: EC2860650_RS07880 or EC2860650_RS25140
   MetaNetX MNXR68191

106. 3-hydroxyacyl-[acyl-carrier-protein] dehydratase (n-C8:0) (3HAD80), EC 4.2.1.59
   (R)-3-Hydroxyoctanoyl-[acyl-carrier protein] => H2O + trans-Oct-2-enoyl-[acyl-carrier protein]  (cytosol)
   MetaNetX MNXR68178

107. enoyl-[acyl-carrier-protein] reductase (NADH) (n-C8:0) (EAR80x), EC 1.3.1.9
   H+ + NADH + trans-Oct-2-enoyl-[acyl-carrier protein] => NAD+ + Octanoyl-ACP (n-C8:0ACP)  (cytosol)
   Genes: EC2860650_RS09305
   MetaNetX MNXR68782

108. 3-oxoacyl-[acyl-carrier-protein] synthase (n-C10:0) (3OAS100), EC 2.3.1.41
   H+ + Malonyl-[acyl-carrier protein] + Octanoyl-ACP (n-C8:0ACP) => 3-Oxodecanoyl-[acyl-carrier protein] + acyl carrier protein + CO2  (cytosol)
   Genes: (EC2860650_RS07890 and EC2860650_RS07870) or EC2860650_RS14580
   MetaNetX MNXR81380

109. 3-oxoacyl-[acyl-carrier-protein] reductase (n-C10:0) (3OAR100), EC 1.1.1.100
   3-Oxodecanoyl-[acyl-carrier protein] + H+ + NADPH <=> (R)-3-Hydroxydecanoyl-[acyl-carrier protein] + NADP+  (cytosol)
   Genes: EC2860650_RS07880 or EC2860650_RS25140
   MetaNetX MNXR68183

110. 3-hydroxyacyl-[acyl-carrier-protein] dehydratase (n-C10:0) (3HAD100), EC 4.2.1.59
   (R)-3-Hydroxydecanoyl-[acyl-carrier protein] => H2O + trans-Dec-2-enoyl-[acyl-carrier protein]  (cytosol)
   MetaNetX MNXR68167

111. enoyl-[acyl-carrier-protein] reductase (NADH) (n-C10:0) (EAR100x), EC 1.3.1.9
   H+ + NADH + trans-Dec-2-enoyl-[acyl-carrier protein] => Decanoyl-ACP (n-C10:0ACP) + NAD+  (cytosol)
   Genes: EC2860650_RS09305
   MetaNetX MNXR68768

112. 3-oxoacyl-[acyl-carrier-protein] synthase (n-C12:0) (3OAS120), EC 2.3.1.41
   Decanoyl-ACP (n-C10:0ACP) + H+ + Malonyl-[acyl-carrier protein] => 3-Oxododecanoyl-[acyl-carrier protein] + acyl carrier protein + CO2  (cytosol)
   Genes: (EC2860650_RS07870 and EC2860650_RS07890) or EC2860650_RS14580
   MetaNetX MNXR81381

113. 3-oxoacyl-[acyl-carrier-protein] reductase (n-C12:0) (3OAR120), EC 1.1.1.100
   3-Oxododecanoyl-[acyl-carrier protein] + H+ + NADPH <=> (R)-3-Hydroxydodecanoyl-[acyl-carrier protein] + NADP+  (cytosol)
   Genes: EC2860650_RS25140 or EC2860650_RS07880
   MetaNetX MNXR68184

114. 3-hydroxyacyl-[acyl-carrier-protein] dehydratase (n-C12:0) (3HAD120), EC 4.2.1.59
   (R)-3-Hydroxydodecanoyl-[acyl-carrier protein] => H2O + trans-Dodec-2-enoyl-[acyl-carrier protein]  (cytosol)
   MetaNetX MNXR68168

115. enoyl-[acyl-carrier-protein] reductase (NADH) (n-C12:0) (EAR120x), EC 1.3.1.9
   H+ + NADH + trans-Dodec-2-enoyl-[acyl-carrier protein] => Dodecanoyl-ACP (n-C12:0ACP) + NAD+  (cytosol)
   Genes: EC2860650_RS09305
   MetaNetX MNXR68770

116. 3-oxoacyl-[acyl-carrier-protein] synthase (n-C14:0) (3OAS140), EC 2.3.1.41
   Dodecanoyl-ACP (n-C12:0ACP) + H+ + Malonyl-[acyl-carrier protein] => 3-Oxotetradecanoyl-[acyl-carrier protein] + acyl carrier protein + CO2  (cytosol)
   Genes: (EC2860650_RS07870 and EC2860650_RS07890) or EC2860650_RS14580
   MetaNetX MNXR81382

117. 3-oxoacyl-[acyl-carrier-protein] reductase (n-C14:0) (3OAR140), EC 1.1.1.100
   3-Oxotetradecanoyl-[acyl-carrier protein] + H+ + NADPH <=> (R)-3-Hydroxytetradecanoyl-[acyl-carrier protein] + NADP+  (cytosol)
   Genes: EC2860650_RS07880 or EC2860650_RS25140
   MetaNetX MNXR68185

118. 3-hydroxyacyl-[acyl-carrier-protein] dehydratase (n-C14:0) (3HAD140), EC 4.2.1.59
   (R)-3-Hydroxytetradecanoyl-[acyl-carrier protein] => H2O + trans-Tetradec-2-enoyl-[acyl-carrier protein]  (cytosol)
   MetaNetX MNXR68170

119. enoyl-[acyl-carrier-protein] reductase (NADH) (n-C14:0) (EAR140x), EC 1.3.1.9
   H+ + NADH + trans-Tetradec-2-enoyl-[acyl-carrier protein] => Myristoyl-ACP (n-C14:0ACP) + NAD+  (cytosol)
   Genes: EC2860650_RS09305
   MetaNetX MNXR68773

120. 3-oxoacyl-[acyl-carrier-protein] synthase (n-C16:0) (3OAS160), EC 2.3.1.41
   H+ + Malonyl-[acyl-carrier protein] + Myristoyl-ACP (n-C14:0ACP) => 3-Oxohexadecanoyl-[acyl-carrier protein] + acyl carrier protein + CO2  (cytosol)
   Genes: (EC2860650_RS07890 and EC2860650_RS07870) or EC2860650_RS14580
   MetaNetX MNXR81383

121. 3-oxoacyl-[acyl-carrier-protein] reductase (n-C16:0) (3OAR160), EC 1.1.1.100
   3-Oxohexadecanoyl-[acyl-carrier protein] + H+ + NADPH <=> R-3-hydroxypalmitoyl-[acyl-carrier protein] + NADP+  (cytosol)
   Genes: EC2860650_RS07880 or EC2860650_RS25140
   MetaNetX MNXR68186

122. 3-hydroxyacyl-[acyl-carrier-protein] dehydratase (n-C16:0) (3HAD160), EC 4.2.1.59
   R-3-hydroxypalmitoyl-[acyl-carrier protein] => H2O + trans-Hexadec-2-enoyl-[acyl-carrier protein]  (cytosol)
   MetaNetX MNXR68172

123. enoyl-[acyl-carrier-protein] reductase (NADH) (n-C16:0) (EAR160x), EC 1.3.1.9
   H+ + NADH + trans-Hexadec-2-enoyl-[acyl-carrier protein] => NAD+ + Palmitoyl-ACP (n-C16:0ACP)  (cytosol)
   Genes: EC2860650_RS09305
   MetaNetX MNXR74372

124. 3-oxoacyl-[acyl-carrier-protein] synthase (n-C18:0) (3OAS180), EC 2.3.1.41
   H+ + Malonyl-[acyl-carrier protein] + Palmitoyl-ACP (n-C16:0ACP) => 3-Oxooctadecanoyl-[acyl-carrier protein] + acyl carrier protein + CO2  (cytosol)
   Genes: EC2860650_RS07890 and EC2860650_RS07870
   MetaNetX MNXR79893

125. 3-oxoacyl-[acyl-carrier-protein] reductase (n-C18:0) (3OAR180), EC 1.1.1.100
   3-Oxooctadecanoyl-[acyl-carrier protein] + H+ + NADPH <=> (R)-3-Hydroxyoctadecanoyl-[acyl-carrier protein] + NADP+  (cytosol)
   Genes: EC2860650_RS25140 or EC2860650_RS07880
   MetaNetX MNXR27735

126. 3-hydroxyacyl-[acyl-carrier-protein] dehydratase (n-C18:0) (3HAD180), EC 4.2.1.59
   (R)-3-Hydroxyoctadecanoyl-[acyl-carrier protein] => H2O + trans-octadec-2-enoyl-[acyl-carrier protein]  (cytosol)
   MetaNetX MNXR27736

127. enoyl-[acyl-carrier-protein] reductase (NADH) (n-C18:0) (EAR180x), EC 1.3.1.9
   H+ + NADH + trans-octadec-2-enoyl-[acyl-carrier protein] => NAD+ + Octadecanoyl-ACP (n-C18:0ACP)  (cytosol)
   Genes: EC2860650_RS09305
   MetaNetX MNXR27738

128. Palmitoyl Coenzyme A Hydrolase (RE0578C)
   docosanoylcoa + H2O <=> CoA + Behenic acid + H+  (cytosol)
   Genes: EC2860650_RS13765 or EC2860650_RS03605
   MetaNetX MNXR103463

129. Palmitoyl Coenzyme A Hydrolase (RE0579C), EC 3.1.2.2
   H2O + tetracosanoyl-CoA (n-C24:0CoA) <=> CoA + H+ + lignocerate  (cytosol)
   Genes: EC2860650_RS13765 or EC2860650_RS03605

130. RE3237 (RE3237C)
   H2O + nervonyl coenzyme A <=> CoA + H+ + nervonate  (cytosol)
   Genes: EC2860650_RS03605 or EC2860650_RS13765
   MetaNetX MNXR103843

131. RE3238 (RE3238C)
   11-cis-eicosenoyl-CoA + H2O <=> Eicosenoic acid + CoA + H+  (cytosol)
   Genes: EC2860650_RS03605 or EC2860650_RS13765
   MetaNetX MNXR103844

132. RE3239 (RE3239C)
   cis-13-docosenoyl-CoA + H2O <=> CoA + docosenoic acid (C22:1) + H+  (cytosol)
   Genes: EC2860650_RS13765 or EC2860650_RS03605
   MetaNetX MNXR103845